Pathway: Metabolic pathways - Pseudomonas fluorescens A506 (part 6 of 9)
KEGG pathway pfc01100
Organism: Pseudomonas fluorescens A506 (Prokaryotes > Bacteria > other Gammaproteobacteria > Pseudomonas)
The steps and any description are KEGG's general ones. This genome's genes are matched to them by orthology.

GDP-DDmanHep biosynthesis, sedoheptulose-7P => GDP-DDmanHep (module M01028, partly present)
2. D-glycero-alpha-D-manno-Heptose 7-phosphate <=> D-glycero-alpha-D-manno-Heptose 1,7-bisphosphate. Reaction R09770. No gene is listed for this step.
3. D-glycero-alpha-D-manno-Heptose 1,7-bisphosphate <=> D-glycero-alpha-D-manno-Heptose 1-phosphate. D-glycero-alpha-D-manno-Heptose 1,7-bisphosphate + H2O <=> D-glycero-alpha-D-manno-Heptose 1-phosphate + Orthophosphate (R09771, EC 3.1.3.83). Catalysed by D-glycero-D-manno-heptose 1,7-bisphosphate phosphatase: gmhB.
4. D-glycero-alpha-D-manno-Heptose 1-phosphate <=> GDP-D-glycero-alpha-D-manno-heptose. Reaction R09772. No gene is listed for this step.

Further reactions
* (25R)-3alpha,7alpha,12alpha-Trihydroxy-5beta-cholestan-26-oyl-CoA <=> (25S)-3alpha,7alpha,12alpha-Trihydroxy-5beta-cholestan-26-oyl-CoA (R08734, EC 5.1.99.4). Catalysed by alpha-methylacyl-CoA racemase: PflA506_3171.
* (25R)-3alpha,7alpha-Dihydroxy-5beta-cholestanoyl-CoA <=> (25S)-3alpha,7alpha-Dihydroxy-5beta-cholestanoyl-CoA (R08739, EC 5.1.99.4). Catalysed by alpha-methylacyl-CoA racemase: PflA506_3171.
* 3-Oxopropanoate <=> 3-Hydroxypropanoate. 3-Hydroxypropanoate + NADP+ <=> 3-Oxopropanoate + NADPH + H+ (R09289, EC 1.1.1.-). Catalysed by 3-hydroxypropanoate dehydrogenase: PflA506_2801; 3-hydroxy acid dehydrogenase / malonic semialdehyde reductase: PflA506_0544.
* 3-Hydroxypropionyl-CoA <=> Propenoyl-CoA. 3-Hydroxypropionyl-CoA <=> Propenoyl-CoA + H2O (R03045, EC 4.2.1.17). Catalysed by enoyl-CoA hydratase: fadB1x; 3-hydroxyacyl-CoA dehydrogenase / enoyl-CoA hydratase / 3-hydroxybutyryl-CoA epimerase: PflA506_3966; 3-hydroxyacyl-CoA dehydrogenase / enoyl-CoA hydratase / 3-hydroxybutyryl-CoA epimerase / enoyl-CoA isomerase: fadB.
* (3S)-Citramalyl-CoA <=> Acetyl-CoA + Pyruvate (R00237, EC 4.1.3.25). Catalysed by (S)-citramalyl-CoA lyase: PflA506_2556.
* 2-Hydroxymuconate <=> gamma-Oxalocrotonate (R03966, EC 5.3.2.6). Catalysed by 4-oxalocrotonate tautomerase: PflA506_3601.
* 2-Hydroxy-5-methyl-cis,cis-muconate <=> 2-Oxo-5-methyl-cis-muconate (R05389, EC 5.3.2.6). Catalysed by 4-oxalocrotonate tautomerase: PflA506_3601.
* 3-Oxo-OPC8-CoA <=> OPC6-CoA. OPC6-CoA + Acetyl-CoA <=> CoA + 3-Oxo-OPC8-CoA (R07891, EC 2.3.1.16). Catalysed by acetyl-CoA acyltransferase: fadA, PflA506_3628.
* 3-Oxo-OPC6-CoA <=> OPC4-CoA. OPC4-CoA + Acetyl-CoA <=> CoA + 3-Oxo-OPC6-CoA (R07895, EC 2.3.1.16). Catalysed by acetyl-CoA acyltransferase: fadA, PflA506_3628.
* 3-Oxo-OPC4-CoA <=> (+)-7-Isojasmonic acid CoA. (+)-7-Isojasmonic acid CoA + Acetyl-CoA <=> CoA + 3-Oxo-OPC4-CoA (R07899, EC 2.3.1.16). Catalysed by acetyl-CoA acyltransferase: fadA, PflA506_3628.
* (R)-3-Hydroxybutanoyl-CoA <=> Crotonoyl-CoA. (R)-3-Hydroxybutanoyl-CoA <=> Crotonoyl-CoA + H2O (R03027, EC 4.2.1.55). Catalysed by 3-hydroxybutyryl-CoA dehydratase: PflA506_4144.
* 2-Oxoglutarate <=> L-Glutamate. L-Glutamate + NADP+ + H2O <=> 2-Oxoglutarate + Ammonia + NADPH + H+ (R00248, EC 1.4.1.13, 1.4.1.4). Catalysed by glutamate dehydrogenase (NADP+): gdhA (PflA506_4615); glutamate synthase (NADPH) large chain: gltB (PflA506_0406); glutamate synthase (NADPH) small chain: gltD (PflA506_0407).
* D-Erythrose 4-phosphate + Glycerone phosphate <=> Sedoheptulose 1,7-bisphosphate. Sedoheptulose 1,7-bisphosphate <=> Glycerone phosphate + D-Erythrose 4-phosphate (R01829, EC 4.1.2.13). Catalysed by fructose-bisphosphate aldolase, class II: fba.
* 5'-Methylthioadenosine <=> S-Methyl-5-thio-D-ribose 1-phosphate. 5'-Methylthioadenosine + Orthophosphate <=> Adenine + S-Methyl-5-thio-D-ribose 1-phosphate (R01402, EC 2.4.2.28). Catalysed by purine-nucleoside/S-methyl-5'-thioadenosine phosphorylase / adenosine deaminase: PflA506_0768.
* S-Methyl-5-thio-D-ribose 1-phosphate <=> S-Methyl-5-thio-D-ribulose 1-phosphate (R04420, EC 5.3.1.23). Catalysed by methylthioribose-1-phosphate isomerase: mtnA (PflA506_1694).
* 2-Hydroxy-3-keto-5-methylthiopentenyl-1-phosphate <=> 1,2-Dihydroxy-5-(methylthio)pent-1-en-3-one. 2-Hydroxy-3-keto-5-methylthiopentenyl-1-phosphate + H2O <=> 1,2-Dihydroxy-5-(methylthio)pent-1-en-3-one + Orthophosphate (R07394, EC 3.1.3.87). Catalysed by 2-hydroxy-3-keto-5-methylthiopentenyl-1-phosphate phosphatase: PflA506_1095.
* 1,2-Dihydroxy-5-(methylthio)pent-1-en-3-one <=> 4-Methylthio-2-oxobutanoic acid. 1,2-Dihydroxy-5-(methylthio)pent-1-en-3-one + Oxygen <=> 4-Methylthio-2-oxobutanoic acid + Formate (R07364, EC 1.13.11.54). Catalysed by 1,2-dihydroxy-3-keto-5-methylthiopentene dioxygenase: PflA506_3645.
* 4-Methylthio-2-oxobutanoic acid <=> L-Methionine. 4-Methylthio-2-oxobutanoic acid + L-Glutamate <=> L-Methionine + 2-Oxoglutarate (R07396, EC 2.6.1.57). Catalysed by aromatic-amino-acid transaminase: PflA506_3522.
* trans-Anhydromevalonate 5-phosphate <=> Isopentenyl phosphate. trans-Anhydromevalonate 5-phosphate <=> Isopentenyl phosphate + CO2 (R12895, EC 4.1.1.126). Catalysed by flavin prenyltransferase: PflA506_4730.
* Phosphoenolpyruvate <=> Pyruvate. ATP + Pyruvate <=> ADP + Phosphoenolpyruvate (R00200, EC 2.7.1.40). Catalysed by pyruvate kinase: pyk_2 (PflA506_1820), pyk_1 (PflA506_4259).
* Chorismate <=> Isochorismate (R01717, EC 5.4.4.2). Catalysed by isochorismate synthase: pmsC (PflA506_2782).
* 1,4-Dihydroxy-2-naphthoyl-CoA <=> 1,4-Dihydroxy-2-naphthoate. 1,4-Dihydroxy-2-naphthoyl-CoA + H2O <=> 1,4-Dihydroxy-2-naphthoate + CoA (R07262, EC 3.1.2.28). Catalysed by 1,4-dihydroxy-2-naphthoyl-CoA hydrolase: ydiI (PflA506_1866).
* 2-Phosphoglycolate <=> Glycolate. 2-Phosphoglycolate + H2O <=> Glycolate + Orthophosphate (R01334, EC 3.1.3.18). Catalysed by phosphoglycolate phosphatase: PflA506_0045, PflA506_4019, gph (PflA506_4868).
* Hydroxypyruvate <=> D-Glycerate. D-Glycerate + NADP+ <=> Hydroxypyruvate + NADPH + H+ (R01392, EC 1.1.1.79, 1.1.1.81). Catalysed by glyoxylate/hydroxypyruvate/2-ketogluconate reductase: ghrB2.
* alpha-D-Sedoheptulopyranose 7-phosphate <=> 2-epi-5-epi-Valiolone. alpha-D-Sedoheptulopyranose 7-phosphate <=> 2-epi-5-epi-Valiolone + Orthophosphate (R10937, EC 4.2.3.152). Catalysed by 2-epi-5-epi-valiolone synthase: PflA506_4591.
* Uridine <=> alpha-D-Ribose 1-phosphate. Uridine + Orthophosphate <=> Uracil + alpha-D-Ribose 1-phosphate (R01876, EC 2.4.2.2). Catalysed by purine/pyrimidine-nucleoside phosphorylase: PflA506_3703.
* D-Ribulose 1-phosphate <=> Glycerone phosphate. D-Ribulose 1-phosphate <=> Glycerone phosphate + Glycolaldehyde (R12696, EC 4.1.2.17). Catalysed by L-fuculose-phosphate aldolase: PflA506_1368.
* Demethylmenaquinol <=> Menaquinol. Demethylmenaquinol + S-Adenosyl-L-methionine <=> Menaquinol + S-Adenosyl-L-homocysteine (R09736, EC 2.1.1.163). Catalysed by demethylmenaquinone methyltransferase / 2-methoxy-6-polyprenyl-1,4-benzoquinol methylase: ubiE.
* D-Xylulose <=> D-Xylulose 5-phosphate. ATP + D-Xylulose <=> ADP + D-Xylulose 5-phosphate (R01639, EC 2.7.1.17). Catalysed by xylulokinase: mtlY (PflA506_2956).
* trans-Cinnamate <=> cis-3-(3-Carboxyethenyl)-3,5-cyclohexadiene-1,2-diol. trans-Cinnamate + Oxygen + NADH + H+ <=> cis-3-(3-Carboxyethenyl)-3,5-cyclohexadiene-1,2-diol + NAD+ (R06783, EC 1.14.12.19). Catalysed by 3-phenylpropionate/trans-cinnamate dioxygenase ferredoxin reductase component: PflA506_2267; 3-phenylpropionate/trans-cinnamate dioxygenase ferredoxin component: PflA506_2266.
* 5-Carboxy-2-pentenoyl-CoA <=> (3S)-3-Hydroxyadipyl-CoA. 5-Carboxy-2-pentenoyl-CoA + H2O <=> (3S)-3-Hydroxyadipyl-CoA (R06942, EC 4.2.1.17). Catalysed by enoyl-CoA hydratase: fadB1x; 3-hydroxyacyl-CoA dehydrogenase / enoyl-CoA hydratase / 3-hydroxybutyryl-CoA epimerase: PflA506_3966; 3-hydroxyacyl-CoA dehydrogenase / enoyl-CoA hydratase / 3-hydroxybutyryl-CoA epimerase / enoyl-CoA isomerase: fadB.
* (3S)-3-Hydroxyadipyl-CoA <=> 3-Oxoadipyl-CoA. (3S)-3-Hydroxyadipyl-CoA + NAD+ <=> 3-Oxoadipyl-CoA + NADH + H+ (R06941, EC 1.1.1.35). Catalysed by 3-hydroxyacyl-CoA dehydrogenase / enoyl-CoA hydratase / 3-hydroxybutyryl-CoA epimerase: PflA506_3966; 3-hydroxyacyl-CoA dehydrogenase / enoyl-CoA hydratase / 3-hydroxybutyryl-CoA epimerase / enoyl-CoA isomerase: fadB.
* 3-Oxoadipyl-CoA <=> Succinyl-CoA. Succinyl-CoA + Acetyl-CoA <=> CoA + 3-Oxoadipyl-CoA (R00829, EC 2.3.1.16). Catalysed by acetyl-CoA acyltransferase: fadA, PflA506_3628.
* Coproporphyrin III <=> Fe-coproporphyrin III. Fe-coproporphyrin III + 2 H+ <=> Coproporphyrin III + Fe2+ (R11329, EC 4.99.1.9). Catalysed by protoporphyrin/coproporphyrin ferrochelatase: hemH.
* L-Galactose <=> L-Galactono-1,4-lactone. L-Galactose + NAD+ <=> L-Galactono-1,4-lactone + NADH + H+ (R07675, EC 1.1.1.122). Catalysed by D-threo-aldose 1-dehydrogenase: pld1 (PflA506_2323).
* Oxaloacetate <=> L-Aspartate. L-Aspartate + 2-Oxoglutarate <=> Oxaloacetate + L-Glutamate (R00355, EC 2.6.1.1). Catalysed by aspartate aminotransferase: PflA506_4619; aspartate aminotransferase: PflA506_3766.
* Pyruvate <=> L-Alanine. L-Alanine + 2-Oxoglutarate <=> Pyruvate + L-Glutamate (R00258, EC 2.6.1.2). Catalysed by alanine-synthesizing transaminase: PflA506_1777.
* N-Acetyl-L-citrulline <=> L-Citrulline. N-Acetyl-L-citrulline + H2O <=> Acetate + L-Citrulline (R09107, EC 3.5.1.16). Catalysed by acetylornithine deacetylase: argE_1, argE_2.
* Anthraniloyl-CoA <=> 2-Methylquinolin-4-ol. Anthraniloyl-CoA + 2 Malonyl-CoA <=> 2-Methylquinolin-4-ol + 3 CO2 + 3 CoA (R12049, EC 2.3.1.-). Catalysed by acyl carrier protein: PflA506_0427, PflA506_0428, acpP (PflA506_4011).
* Indoleglycerol phosphate <=> Indole. Indoleglycerol phosphate <=> Indole + D-Glyceraldehyde 3-phosphate (R02340, EC 4.2.1.20). Catalysed by tryptophan synthase alpha chain: trpA; tryptophan synthase beta chain: trpB.
* Acetyl phosphate <=> Acetyl-CoA. Acetyl-CoA + Orthophosphate <=> CoA + Acetyl phosphate (R00230, EC 2.3.1.8). Catalysed by phosphate acetyltransferase: pta (PflA506_0751).
* Acetate <=> Acetyl-CoA. ATP + Acetate + CoA <=> AMP + Diphosphate + Acetyl-CoA (R00235, EC 6.2.1.1). Catalysed by acetyl-CoA synthetase: PflA506_2699, acsA_1 (PflA506_4079), acsA_2 (PflA506_4537).
* 5,10-Methylenetetrahydrofolate <=> 5-Methyltetrahydrofolate. 5-Methyltetrahydrofolate + NAD+ <=> 5,10-Methylenetetrahydrofolate + NADH + H+ (R07168, EC 1.5.1.54). Catalysed by methylenetetrahydrofolate reductase (NADH): metF (PflA506_5020).
* L-4-Hydroxyphenylglycine + L-Arginine + L-Serine <=> Nocardicin G. 5 ATP + 3 L-4-Hydroxyphenylglycine + L-Arginine + L-Serine + H2O <=> 5 AMP + 5 Diphosphate + Nocardicin G + L-4-Hydroxyphenylglycyl-L-arginine (R10880). Catalysed by MbtH protein: PflA506_3682.
* 2-Dehydro-3-deoxy-D-gluconate <=> 2-Dehydro-3-deoxy-6-phospho-D-gluconate. ATP + 2-Dehydro-3-deoxy-D-gluconate <=> ADP + 2-Dehydro-3-deoxy-6-phospho-D-gluconate (R01541, EC 2.7.1.45). Catalysed by 2-dehydro-3-deoxygluconokinase: kdgK_1 (PflA506_2393).
* D-Glyceraldehyde 3-phosphate <=> 3-Phospho-D-glycerate. D-Glyceraldehyde 3-phosphate + NADP+ + H2O <=> 3-Phospho-D-glycerate + NADPH + H+ (R01058, EC 1.2.1.9). Catalysed by glyceraldehyde-3-phosphate dehydrogenase (NADP+): PflA506_3222.
* Cadaverine <=> 5-Aminopentanal. Cadaverine + 2-Oxoglutarate <=> 5-Aminopentanal + L-Glutamate (R12214, EC 2.6.1.82). Catalysed by putrescine aminotransferase: patA (PflA506_2598).
* Phosphoenolpyruvate <=> 3-Phosphonopyruvate (R00661, EC 5.4.2.9). Catalysed by phosphoenolpyruvate phosphomutase: aepX (PflA506_4617).
* Thiamin monophosphate <=> Thiamine. Thiamin monophosphate + H2O <=> Thiamine + Orthophosphate (R02135, EC 3.1.3.100). Catalysed by ribosome biogenesis GTPase / thiamine phosphate phosphatase: rsgA (PflA506_0497).
* L-Tryptophan <=> Tryptamine. L-Tryptophan <=> Tryptamine + CO2 (R00685, EC 4.1.1.105, 4.1.1.28). Catalysed by aromatic-L-amino-acid/L-tryptophan decarboxylase: ddc.
* UDP-N-acetyl-alpha-D-glucosamine <=> UDP-2-acetamido-4-dehydro-2,6-dideoxyglucose. UDP-N-acetyl-alpha-D-glucosamine <=> UDP-2-acetamido-4-dehydro-2,6-dideoxyglucose + H2O (R10266, EC 4.2.1.135). Catalysed by UDP-N-acetylglucosamine 4,6-dehydratase: wbpM (PflA506_1716).
* L-Threonine <=> 2-Oxobutanoate. L-Threonine <=> 2-Oxobutanoate + Ammonia (R00996, EC 4.3.1.19). Catalysed by threonine dehydratase: ilvA.
* L-Cystathionine <=> L-Cysteine. L-Cystathionine + H2O <=> L-Cysteine + Ammonia + 2-Oxobutanoate (R01001, EC 4.4.1.1). Catalysed by cystathionine gamma-lyase: metC (PflA506_2875).
* 7,8-Dihydroneopterin 3'-triphosphate <=> 6-Pyruvoyltetrahydropterin. 7,8-Dihydroneopterin 3'-triphosphate <=> 6-Pyruvoyltetrahydropterin + Triphosphate (R04286, EC 4.2.3.12). Catalysed by 6-pyruvoyltetrahydropterin/6-carboxytetrahydropterin synthase: queD.
* L-Tyrosine <=> Tyramine. L-Tyrosine <=> Tyramine + CO2 (R00736, EC 4.1.1.28). Catalysed by aromatic-L-amino-acid/L-tryptophan decarboxylase: ddc.
* Ammonia <=> L-Glutamine. ATP + L-Glutamate + Ammonia <=> ADP + Orthophosphate + L-Glutamine (R00253, EC 6.3.1.2). Catalysed by glutamine synthetase: glnA (PflA506_0332), glnA (PflA506_1530), glnA (PflA506_2131), PflA506_2319, PflA506_5140, puuA (PflA506_5143).
* L-Aspartate 4-semialdehyde <=> L-2,4-Diaminobutanoate. L-Glutamate + L-Aspartate 4-semialdehyde <=> 2-Oxoglutarate + L-2,4-Diaminobutanoate (R06977, EC 2.6.1.76). Catalysed by diaminobutyrate-2-oxoglutarate transaminase: pvdH (PflA506_3683).
* Propanoyl-CoA <=> Propenoyl-CoA. Electron-transferring flavoprotein + Propanoyl-CoA <=> Reduced electron-transferring flavoprotein + Propenoyl-CoA (R04432, EC 1.3.8.1). Catalysed by butyryl-CoA dehydrogenase: acdA.
* 3-Oxopropanoate <=> Acetyl-CoA. 3-Oxopropanoate + CoA + NAD+ <=> Acetyl-CoA + CO2 + NADH + H+ (R00705, EC 1.2.1.18, 1.2.1.27). Catalysed by malonate-semialdehyde dehydrogenase (acetylating) / methylmalonate-semialdehyde dehydrogenase: mmsA (PflA506_0655), mmsA (PflA506_2224), mmsA (PflA506_4495).
* 3-Oxopropanoate <=> Acetyl-CoA. 3-Oxopropanoate + CoA + NADP+ <=> Acetyl-CoA + CO2 + NADPH + H+ (R00706, EC 1.2.1.18). Catalysed by malonate-semialdehyde dehydrogenase (acetylating) / methylmalonate-semialdehyde dehydrogenase: mmsA.
* L-Xylulose 5-phosphate <=> L-Ribulose 5-phosphate. L-Ribulose 5-phosphate <=> L-Xylulose 5-phosphate (R03244, EC 5.1.3.22). Catalysed by L-ribulose-5-phosphate 3-epimerase: PflA506_2297.
* Acetoacetate <=> (R)-3-Hydroxybutanoate. (R)-3-Hydroxybutanoate + NAD+ <=> Acetoacetate + NADH + H+ (R01361, EC 1.1.1.30). Catalysed by 3-hydroxybutyrate dehydrogenase: bdhA (PflA506_2397).
* 8-Amino-7-(carboxyamino)nonanoate <=> Dethiobiotin. 8-Amino-7-(carboxyamino)nonanoate + ATP <=> Dethiobiotin + ADP + Orthophosphate (R12934, EC 6.3.3.3). Catalysed by dethiobiotin synthetase: bioD.
* CDP-4-dehydro-6-deoxy-D-glucose <=> CDP-4-dehydro-3,6-dideoxy-D-glucose. CDP-4-dehydro-3,6-dideoxy-D-glucose + NAD+ + H2O <=> CDP-4-dehydro-6-deoxy-D-glucose + NADH + H+ (R03391, EC 1.17.1.1). Catalysed by CDP-4-dehydro-6-deoxyglucose reductase, E3: PflA506_5186.
* CDP-4-dehydro-6-deoxy-D-glucose <=> CDP-4-dehydro-3,6-dideoxy-D-glucose. CDP-4-dehydro-3,6-dideoxy-D-glucose + NADP+ + H2O <=> CDP-4-dehydro-6-deoxy-D-glucose + NADPH + H+ (R03392, EC 1.17.1.1). Catalysed by CDP-4-dehydro-6-deoxyglucose reductase, E3: PflA506_5186.
* 1D-myo-Inositol 3-phosphate <=> myo-Inositol. 1D-myo-Inositol 3-phosphate + H2O <=> myo-Inositol + Orthophosphate (R01187, EC 3.1.3.25). Catalysed by myo-inositol-1(or 4)-monophosphatase: suhB (PflA506_4379).
* L-Arginine <=> Agmatine. L-Arginine <=> Agmatine + CO2 (R00566, EC 4.1.1.19). Catalysed by arginine decarboxylase: PflA506_2455; arginine decarboxylase: speA (PflA506_0605).
* 5-Hydroxy-L-tryptophan <=> Serotonin. 5-Hydroxy-L-tryptophan <=> Serotonin + CO2 (R02701, EC 4.1.1.28). Catalysed by aromatic-L-amino-acid/L-tryptophan decarboxylase: ddc.
* (S)-Malate <=> Pyruvate + CO2. (S)-Malate + NADP+ <=> Pyruvate + CO2 + NADPH + H+ (R00216, EC 1.1.1.40). Catalysed by malate dehydrogenase (oxaloacetate-decarboxylating)(NADP+): tme (PflA506_0397).
* D-Galactose <=> alpha-D-Galactose (R10619, EC 5.1.3.3). Catalysed by aldose 1-epimerase: PflA506_2253, PflA506_3330.
* sn-Glycerol 3-phosphate <=> 1-Acyl-sn-glycerol 3-phosphate. sn-Glycerol 3-phosphate + Acyl-CoA <=> 1-Acyl-sn-glycerol 3-phosphate + CoA (R00851, EC 2.3.1.15). Catalysed by glycerol-3-phosphate O-acyltransferase: plsB (PflA506_1216).
* 1-Acyl-sn-glycerol 3-phosphate <=> Phosphatidate. Phosphatidate + CoA <=> 1-Acyl-sn-glycerol 3-phosphate + Acyl-CoA (R02241, EC 2.3.1.51). Catalysed by 1-acyl-sn-glycerol-3-phosphate acyltransferase: PflA506_0007, PflA506_3963.
* (S)-1-Pyrroline-5-carboxylate <=> L-Proline. L-Proline + NAD+ <=> (S)-1-Pyrroline-5-carboxylate + NADH + H+ (R01248, EC 1.5.1.2). Catalysed by pyrroline-5-carboxylate reductase: proC.
* 3-(Methylthio)propanoyl-CoA <=> 3-(Methylthio)acryloyl-CoA. 3-(Methylthio)propanoyl-CoA + Acceptor <=> 3-(Methylthio)acryloyl-CoA + Reduced acceptor (R11130, EC 1.3.99.41). Catalysed by 3-(methylsulfanyl)propanoyl-CoA dehydrogenase: PflA506_4910, PflA506_4911, PflA506_4913.
* dTDP-4-oxo-6-deoxy-D-glucose <=> dTDP-4-amino-4,6-dideoxy-D-galactose. dTDP-4-amino-4,6-dideoxy-D-galactose + 2-Oxoglutarate <=> dTDP-4-oxo-6-deoxy-D-glucose + L-Glutamate (R04438, EC 2.6.1.59). Catalysed by dTDP-4-amino-4,6-dideoxygalactose transaminase: wecE (PflA506_1707).
* dTDP-4-amino-4,6-dideoxy-D-glucose <=> dTDP-4-acetamido-4,6-dideoxy-D-glucose. Acetyl-CoA + dTDP-4-amino-4,6-dideoxy-D-glucose <=> CoA + dTDP-4-acetamido-4,6-dideoxy-D-glucose (R10174, EC 2.3.1.209). Catalysed by dTDP-4-amino-4,6-dideoxy-D-glucose acyltransferase: PflA506_1717.
* Prephenate <=> 3-(4-Hydroxyphenyl)pyruvate. Prephenate + NAD+ <=> 3-(4-Hydroxyphenyl)pyruvate + CO2 + NADH + H+ (R01728, EC 1.3.1.12). Catalysed by cyclohexadieny/prephenate dehydrogenase / 3-phosphoshikimate 1-carboxyvinyltransferase: aroA.
* L-Ornithine <=> D-Ornithine (R00672, EC 5.1.1.10). Catalysed by amino-acid racemase: PflA506_2713.
* L-Arogenate <=> L-Phenylalanine. L-Arogenate <=> L-Phenylalanine + H2O + CO2 (R00691, EC 4.2.1.51, 4.2.1.91). Catalysed by cyclohexadienyl dehydratase: pheC; chorismate mutase / prephenate dehydratase: pheA.
* L-Ornithine <=> Putrescine. L-Ornithine <=> Putrescine + CO2 (R00670, EC 4.1.1.17). Catalysed by ornithine decarboxylase: speC (PflA506_0801).
* Hexadecanoic acid <=> Palmitoyl-CoA. ATP + Hexadecanoic acid + CoA <=> AMP + Palmitoyl-CoA + Diphosphate (R01280, EC 6.2.1.3). Catalysed by long-chain-fatty-acid---CoA ligase: PflA506_1865, fadD_1 (PflA506_2504), fadD_2 (PflA506_4141), fadD_3 (PflA506_4142).
* Ubiquinone + NADH + H+ => Ubiquinol + NAD+. Ubiquinone + NADH + H+ + 4 H+ <=> Ubiquinol + NAD+ + 4 H+ (R11945, EC 7.1.1.2). Catalysed by NADH-quinone oxidoreductase subunit A: nuoA (PflA506_3200); NADH-quinone oxidoreductase subunit B: nuoB (PflA506_3201); NADH-quinone oxidoreductase subunit E: nuoE (PflA506_3203); NADH-quinone oxidoreductase subunit F: nuoF (PflA506_3204); NADH-quinone oxidoreductase subunit G: nuoG (PflA506_3205); NADH-quinone oxidoreductase subunit H: nuoH (PflA506_3206); NADH-quinone oxidoreductase subunit I: nuoI (PflA506_3207); NADH-quinone oxidoreductase subunit J: nuoJ (PflA506_3208); NADH-quinone oxidoreductase subunit K: nuoK (PflA506_3209); NADH-quinone oxidoreductase subunit L: nuoL (PflA506_3210); NADH-quinone oxidoreductase subunit M: nuoM (PflA506_3211); NADH-quinone oxidoreductase subunit N: nuoN (PflA506_3212); NADH-quinone oxidoreductase subunit C/D: nuoD (PflA506_3202).
* D-Ribose 5-phosphate <=> 5-Phospho-alpha-D-ribose 1-diphosphate. ATP + D-Ribose 5-phosphate <=> AMP + 5-Phospho-alpha-D-ribose 1-diphosphate (R01049, EC 2.7.6.1). Catalysed by ribose-phosphate pyrophosphokinase: prs (PflA506_0720).
* 2-Oxoadipate <=> Glutaryl-CoA. 2-Oxoadipate + CoA + NAD+ <=> Glutaryl-CoA + CO2 + NADH + H+ (R01933, EC 1.2.1.-). Catalysed by dihydrolipoyl dehydrogenase: lpdA, bkdC; 2-oxoglutarate dehydrogenase E2 component (dihydrolipoamide succinyltransferase): sucB.
* 3-Dehydroshikimate <=> 3,4-Dihydroxybenzoate. 3-Dehydroshikimate <=> 3,4-Dihydroxybenzoate + H2O (R01627, EC 4.2.1.118). Catalysed by 3-dehydroshikimate dehydratase: PflA506_4653.
* Cadaverine <=> N-Hydroxycadaverine. Cadaverine + FADH2 + Oxygen <=> N-Hydroxycadaverine + FAD + H2O (R13598, EC 1.14.13.-). Catalysed by putrescine/cadaverine/1,3-diaminopropane N-hydroxylase: pmsF (PflA506_2780).
* Malonyl-[acyl-carrier protein] + Hexadecanoyl-[acp] <=> 3-Oxostearoyl-[acp]. Hexadecanoyl-[acp] + Malonyl-[acyl-carrier protein] <=> 3-Oxostearoyl-[acp] + Acyl-carrier protein + CO2 (R07762, EC 2.3.1.179, 2.3.1.41). Catalysed by 3-oxoacyl-[acyl-carrier-protein] synthase I: PflA506_0415, fabB; 3-oxoacyl-[acyl-carrier-protein] synthase II: PflA506_0412, fabF_1, fabF_2.
* 3-Oxostearoyl-[acp] <=> (3R)-3-Hydroxyoctadecanoyl-[acyl-carrier protein]. 3-Oxostearoyl-[acp] + NADPH + H+ <=> (3R)-3-Hydroxyoctadecanoyl-[acyl-carrier protein] + NADP+ (R07763, EC 1.1.1.100). Catalysed by 3-oxoacyl-[acyl-carrier protein] reductase: PflA506_0413, PflA506_0632, PflA506_2501, PflA506_3407, PflA506_3948, fabG_1.
* (3R)-3-Hydroxyoctadecanoyl-[acyl-carrier protein] <=> (2E)-Octadecenoyl-[acp]. (3R)-3-Hydroxyoctadecanoyl-[acyl-carrier protein] <=> (2E)-Octadecenoyl-[acp] + H2O (R07764, EC 2.3.1.-, 4.2.1.-). Catalysed by 3-hydroxyacyl-[acyl-carrier-protein] dehydratase: fabZ.
* Retinol <=> Retinal. Retinol + NAD+ <=> Retinal + NADH + H+ (R02124, EC 1.1.1.1). Catalysed by S-(hydroxymethyl)glutathione dehydrogenase / alcohol dehydrogenase: PflA506_1257.
* CoA <=> Acyl-carrier protein. CoA + Apo-[acyl-carrier protein] <=> Adenosine 3',5'-bisphosphate + Acyl-carrier protein (R01625, EC 2.7.8.7). Catalysed by enterobactin synthetase component D / holo-[acyl-carrier protein] synthase: pcpS (PflA506_4029).
* Acyl-carrier protein <=> Pantetheine 4'-phosphate. Acyl-carrier protein + H2O <=> Pantetheine 4'-phosphate + Apo-[acyl-carrier protein] (R01623, EC 3.1.4.14). Catalysed by acyl carrier protein phosphodiesterase: PflA506_1347.
* Pantetheine 4'-phosphate <=> Dephospho-CoA. Dephospho-CoA + H2O <=> Pantetheine 4'-phosphate + AMP (R03036, EC 3.6.1.9). Catalysed by nucleoside triphosphate diphosphatase: mazG (PflA506_3813).
* Acetoacetyl-CoA <=> Acetoacetate. Succinyl-CoA + Acetoacetate <=> Succinate + Acetoacetyl-CoA (R00410, EC 2.8.3.5). Catalysed by 3-oxoacid CoA-transferase subunit A: scoA (PflA506_2121).
* Acetoacetyl-CoA <=> Acetoacetate. ATP + Acetoacetate + CoA <=> AMP + Diphosphate + Acetoacetyl-CoA (R01357, EC 6.2.1.16). Catalysed by acetoacetyl-CoA synthetase: acsA1 (PflA506_2396).
* (S)-3-Hydroxybutanoyl-CoA <=> (R)-3-Hydroxybutanoyl-CoA (R03276, EC 5.1.2.3). Catalysed by 3-hydroxyacyl-CoA dehydrogenase / enoyl-CoA hydratase / 3-hydroxybutyryl-CoA epimerase: PflA506_3966; 3-hydroxyacyl-CoA dehydrogenase / enoyl-CoA hydratase / 3-hydroxybutyryl-CoA epimerase / enoyl-CoA isomerase: fadB.
* (R)-3-Hydroxybutanoyl-CoA <=> Poly-beta-hydroxybutyrate. n (R)-3-Hydroxybutanoyl-CoA <=> Poly-beta-hydroxybutyrate + n CoA (R04254, EC 2.3.1.304). Catalysed by poly[(R)-3-hydroxyalkanoate] polymerase subunit PhaC: phaC (PflA506_0386), phaA (PflA506_0388).
* Crotonoyl-CoA <=> Butanoyl-CoA. Butanoyl-CoA + NAD+ <=> Crotonoyl-CoA + NADH + H+ (R01171, EC 1.3.1.44). Catalysed by enoyl-[acyl-carrier protein] reductase / trans-2-enoyl-CoA reductase (NAD+): PflA506_1674.
* 3-Oxopropanoate <=> beta-Alanine. L-Alanine + 3-Oxopropanoate <=> Pyruvate + beta-Alanine (R00907, EC 2.6.1.18). Catalysed by beta-alanine--pyruvate transaminase: PflA506_0654.
* 3-Oxopropanoate <=> beta-Alanine. beta-Alanine + 2-Oxoglutarate <=> 3-Oxopropanoate + L-Glutamate (R00908, EC 2.6.1.19). Catalysed by 4-aminobutyrate aminotransferase / (S)-3-amino-2-methylpropionate transaminase / 5-aminovalerate transaminase: PflA506_1096.
* Propanoyl-CoA <=> Propanoyl phosphate. Propanoyl-CoA + Orthophosphate <=> Propanoyl phosphate + CoA (R00921, EC 2.3.1.8). Catalysed by phosphate acetyltransferase: pta.
* Propanoyl-CoA <=> 2-Methylacetoacetyl-CoA. Propanoyl-CoA + Acetyl-CoA <=> CoA + 2-Methylacetoacetyl-CoA (R00927, EC 2.3.1.16). Catalysed by acetyl-CoA acyltransferase: fadA, PflA506_3628.
* Propanoyl-CoA <=> Enzyme N6-(S-propyldihydrolipoyl)lysine. Propanoyl-CoA + Enzyme N6-(dihydrolipoyl)lysine <=> CoA + Enzyme N6-(S-propyldihydrolipoyl)lysine (R10998, EC 2.3.1.168). Catalysed by 2-oxoisovalerate dehydrogenase E2 component (dihydrolipoyl transacylase): bkdB.
* Fumarate <=> L-Aspartate. L-Aspartate <=> Fumarate + Ammonia (R00490, EC 4.3.1.1). Catalysed by aspartate ammonia-lyase: aspA (PflA506_5338).
* L-Glutamate <=> L-Glutamine. L-Glutamine + H2O <=> L-Glutamate + Ammonia (R00256, EC 3.5.1.2, 3.5.1.38, 6.3.5.5). Catalysed by glutaminase: glsA (PflA506_3055); carbamoyl-phosphate synthase large subunit: carB; carbamoyl-phosphate synthase small subunit: carA; glutamin-(asparagin-)ase: ansB (PflA506_3470).
* 2-Oxoglutaramate <=> 2-Oxoglutarate. 2-Oxoglutaramate + H2O <=> 2-Oxoglutarate + Ammonia (R00269, EC 3.5.1.3). Catalysed by omega-amidase: PflA506_4358.
* L-Glutamate <=> D-Glutamate (R00260, EC 5.1.1.3). Catalysed by glutamate racemase: murI (PflA506_0729).
* 2-Oxoglutarate <=> L-Glutamate. 2 L-Glutamate + NADP+ <=> L-Glutamine + 2-Oxoglutarate + NADPH + H+ (R00114, EC 1.4.1.13). Catalysed by glutamate synthase (NADPH) large chain: gltB; glutamate synthase (NADPH) small chain: gltD.
* L-Glutamate <=> (S)-1-Pyrroline-5-carboxylate. (S)-1-Pyrroline-5-carboxylate + NAD+ + 2 H2O <=> L-Glutamate + NADH + H+ (R00707, EC 1.2.1.88). Catalysed by RHH-type transcriptional regulator, proline utilization regulon repressor / proline dehydrogenase / delta 1-pyrroline-5-carboxylate dehydrogenase: putA.
* 2-Oxoglutarate <=> L-Glutamate. L-Glutamate + NAD+ + H2O <=> 2-Oxoglutarate + Ammonia + NADH + H+ (R00243, EC 1.4.1.2). Catalysed by glutamate dehydrogenase: PflA506_2523.
* Glyoxylate <=> 2-Hydroxy-3-oxopropanoate. 2 Glyoxylate <=> 2-Hydroxy-3-oxopropanoate + CO2 (R00013, EC 4.1.1.47). Catalysed by tartronate-semialdehyde synthase: gcl (PflA506_1824).
* Glyoxylate <=> Glycolate. Glycolate + NADP+ <=> Glyoxylate + NADPH + H+ (R00465, EC 1.1.1.79). Catalysed by glyoxylate/hydroxypyruvate/2-ketogluconate reductase: ghrB2.
* (4R)-4-Hydroxy-2-oxoglutarate <=> L-erythro-4-Hydroxyglutamate. L-erythro-4-Hydroxyglutamate + 2-Oxoglutarate <=> (4R)-4-Hydroxy-2-oxoglutarate + L-Glutamate (R05052, EC 2.6.1.1). Catalysed by aspartate aminotransferase: PflA506_4619; aspartate aminotransferase: PflA506_3766.
* L-erythro-4-Hydroxyglutamate <=> L-1-Pyrroline-3-hydroxy-5-carboxylate. L-1-Pyrroline-3-hydroxy-5-carboxylate + NAD+ + 2 H2O <=> L-erythro-4-Hydroxyglutamate + NADH + H+ (R04444, EC 1.2.1.88). Catalysed by RHH-type transcriptional regulator, proline utilization regulon repressor / proline dehydrogenase / delta 1-pyrroline-5-carboxylate dehydrogenase: putA.
* L-erythro-4-Hydroxyglutamate <=> L-1-Pyrroline-3-hydroxy-5-carboxylate. L-1-Pyrroline-3-hydroxy-5-carboxylate + NADP+ + 2 H2O <=> L-erythro-4-Hydroxyglutamate + NADPH + H+ (R04445, EC 1.2.1.88). Catalysed by RHH-type transcriptional regulator, proline utilization regulon repressor / proline dehydrogenase / delta 1-pyrroline-5-carboxylate dehydrogenase: putA.
* L-erythro-4-Hydroxyglutamate <=> L-4-Hydroxyglutamate semialdehyde. L-erythro-4-Hydroxyglutamate + NADH + H+ <=> L-4-Hydroxyglutamate semialdehyde + NAD+ + H2O (R05051, EC 1.2.1.88). Catalysed by RHH-type transcriptional regulator, proline utilization regulon repressor / proline dehydrogenase / delta 1-pyrroline-5-carboxylate dehydrogenase: putA.
* Pyridoxine <=> Pyridoxine phosphate. ATP + Pyridoxine <=> ADP + Pyridoxine phosphate (R01909, EC 2.7.1.35). Catalysed by pyridoxine kinase: PflA506_5384.
* Hydroxypyruvate <=> 2-Hydroxy-3-oxopropanoate (R01394, EC 5.3.1.22). Catalysed by hydroxypyruvate isomerase: hyi (PflA506_1823), PflA506_2261.
* Glycine <=> L-Threonine. L-Threonine <=> Glycine + Acetaldehyde (R00751, EC 4.1.2.48). Catalysed by threonine aldolase: PflA506_4062, ltaE (PflA506_4951).
* Ammonia <=> Carbamoyl phosphate. ATP + Ammonia + HCO3- <=> ADP + Carbamoyl phosphate + H2O (R00150, EC 2.7.2.2). Catalysed by carbamate kinase: arcC (PflA506_4193).
* alpha-Aminopropiononitrile <=> Alanine. alpha-Aminopropiononitrile + 2 H2O <=> Alanine + Ammonia (R03542, EC 3.5.5.1). Catalysed by nitrilase: PflA506_2986.
* gamma-Amino-gamma-cyanobutanoate <=> Glutamate. gamma-Amino-gamma-cyanobutanoate + 2 H2O <=> Glutamate + Ammonia (R01887, EC 3.5.5.1). Catalysed by nitrilase: PflA506_2986.
* Oxaloacetate <=> Pyruvate. Oxaloacetate <=> Pyruvate + CO2 (R00217, EC 4.1.1.112). Catalysed by oxaloacetate decarboxylase: PflA506_2644.
* Pyruvate <=> (S)-Lactate. (S)-Lactate + 2 Ferricytochrome c <=> Pyruvate + 2 Ferrocytochrome c + 2 H+ (R00196, EC 1.1.2.3). Catalysed by L-lactate dehydrogenase (cytochrome): PflA506_2357, lldD (PflA506_3617).
* Acetate <=> Acetyl adenylate. ATP + Acetate <=> Diphosphate + Acetyl adenylate (R00316, EC 6.2.1.1). Catalysed by acetyl-CoA synthetase: PflA506_2699, acsA_1, acsA_2.
* Acetyl adenylate <=> Acetyl-CoA. Acetyl adenylate + CoA <=> AMP + Acetyl-CoA (R00236, EC 6.2.1.1). Catalysed by acetyl-CoA synthetase: PflA506_2699, acsA_1, acsA_2.
* Acetaldehyde <=> Acetate. Acetaldehyde + NADP+ + H2O <=> Acetate + NADPH + H+ (R00711, EC 1.2.1.-). Catalysed by aldehyde dehydrogenase: PflA506_4734.
* Acetaldehyde <=> Phosphonoacetaldehyde. Phosphonoacetaldehyde + H2O <=> Acetaldehyde + Orthophosphate (R00747, EC 3.11.1.1). Catalysed by phosphonoacetaldehyde hydrolase: phnX (PflA506_3287).
* D-Ribose 1,5-bisphosphate <=> 5-Phospho-alpha-D-ribose 1-diphosphate. D-Ribose 1,5-bisphosphate + ATP <=> 5-Phospho-alpha-D-ribose 1-diphosphate + ADP (R06836, EC 2.7.4.23). Catalysed by ribose 1,5-bisphosphokinase: phnN (PflA506_1812).
* Pyruvate <=> Acetyl-CoA. Pyruvate + CoA + NAD+ <=> Acetyl-CoA + CO2 + NADH + H+ (R00209, EC 1.2.1.104). Catalysed by pyruvate dehydrogenase E1 component: aceE (PflA506_0451); dihydrolipoyl dehydrogenase: lpdA, bkdC; pyruvate dehydrogenase E2 component (dihydrolipoyllysine-residue acetyltransferase): aceF (PflA506_0450), acoC (PflA506_2317).
* Pyruvate <=> (R)-Lactate. (R)-Lactate + Acceptor <=> Pyruvate + Reduced acceptor (R00297, EC 1.1.99.6). Catalysed by D-lactate dehydrogenase: PflA506_4574.
